Thiamine metabolism in Salmonella enterica subsp enterica serovar 4512i str CVM23701
Subsystem of AGORA2 Salmonella enterica subsp enterica serovar 4512i str CVM23701, a genome-scale metabolic model of Salmonella enterica subsp enterica serovar 4512i str CVM23701, version 2.01. It holds 10 reactions and 17 genes.

1. 4-amino-5-hydroxymethyl-2-methylpyrimidine synthetase
   5-amino-1-(5-phospho-D-ribosyl)imidazole + H2O → 4-Amino-5-hydroxymethyl-2-methylpyrimidine + glycolaldehyde + 0.5 O2 + phosphate  (cytosol)
   Genes: SE451236_RS00080

2. hydroxymethylpyrimidine kinase (ATP), EC 2.7.1.49
   4-Amino-5-hydroxymethyl-2-methylpyrimidine + ATP → 4-Amino-2-methyl-5-phosphomethylpyrimidine + ADP + H+  (cytosol)
   Genes: SE451236_RS17090

3. phosphomethylpyrimidine kinase, EC 2.7.4.7
   4-Amino-2-methyl-5-phosphomethylpyrimidine + ATP → 2-Methyl-4-amino-5-hydroxymethylpyrimidine diphosphate + ADP  (cytosol)
   Genes: SE451236_RS17090

4. thiamine-phosphate diphosphorylase, EC 2.5.1.3
   2-Methyl-4-amino-5-hydroxymethylpyrimidine diphosphate + 4-Methyl-5-(2-phosphoethyl)-thiazole + H+ → Diphosphate + Thiamin monophosphate  (cytosol)
   Genes: SE451236_RS00085

5. thiamine-phosphate kinase, EC 2.7.4.16
   ATP + Thiamin monophosphate → ADP + Thiamine diphosphate  (cytosol)
   Genes: SE451236_RS08200 or WP_000752138.1

6. 4-amino-2-methyl-5-phosphomethylpyrimidine synthetase
   5-amino-1-(5-phospho-D-ribosyl)imidazole + H2O + NAD+ → 4-Amino-2-methyl-5-phosphomethylpyrimidine + 2 Formate + 3 H+ + NADH  (cytosol)

7. thiazole phosphate synthesis
   ATP + L-cysteine + 1-deoxy-D-xylulose 5-phosphate + L-tyrosine → 4-Hydroxy-benzyl alcohol + 4-Methyl-5-(2-phosphoethyl)-thiazole + L-alanine + AMP + CO2 + H2O + H+ + Diphosphate  (cytosol)
   Genes: SE451236_RS00100 and (SE451236_RS00095 or WP_001166831.1) and SE451236_RS00090 and unknown gene and WP_000143859.1 and unknown gene

8. thiamine kinase, EC 2.7.1.89
   ATP + Thiamin → ADP + H+ + Thiamin monophosphate  (cytosol)
   Genes: (SE451236_RS12020 or WP_001257342.1) or WP_001030540.1

9. thiaminase, EC 3.5.99.2
   H2O + Thiamin → 4-Amino-5-hydroxymethyl-2-methylpyrimidine + 4-Methyl-5-(2-hydroxyethyl)-thiazole + H+  (cytosol)
   Genes: SE451236_RS09515 or WP_001237059.1

10. hydroxyethylthiazole kinase, EC 2.7.1.50
   4-Methyl-5-(2-hydroxyethyl)-thiazole + ATP → 4-Methyl-5-(2-phosphoethyl)-thiazole + ADP + H+  (cytosol)
   Genes: WP_001182156.1 or SE451236_RS17095